Transport, endoplasmic reticular in Homo sapiens (part 2 of 2)
Subsystem of Treg_SpecificModel_matlab (HelikarLab/COMO), a genome-scale metabolic model of Homo sapiens. It holds 196 reactions and 4 genes.

89. H2O endoplasmic reticulum transport (H2Oter)
   Water [cytoplasm] <-> Water [endoplasmic_reticulum]

90. Transport of Cholesterol-Ester-Palm, Endoplasmatic Reticulum, within Lipoproteins (HC02020tr)
   Cholest-5-En-3Beta-Yl Hexadecanoate [endoplasmic_reticulum] -> Cholest-5-En-3Beta-Yl Hexadecanoate [cytoplasm]
   Note: Lipids, retinyl palmitate, squalene and non-cholesterol sterols were measured at baseline and after 3, 4, 6, 9, 12 and 24 h postprandially in plasma, chylomicron, VLDL and VLDL bottom and, in six randomly chosen subjects, also in IDL, LDL and HDL. In the fasting samples, squalene was mainly transported in LDL and HDL, whereas in squalene-supplemented postprandium most of squalene was carried in the triglyceride-rich lipoproteins. Postprandial squalene and retinyl palmitate curves closely resembled each other. After the squalene-enriched dietary fat load, squalene was significantly increased co

91. Hydroxylated estrogen derivative transport (HESTRATRIOLtr)
   4-Hydroxyestradiol [cytoplasm] <-> 4-Hydroxyestradiol [endoplasmic_reticulum]
   Note: unknown mechanism, hydroxylated (inactivated) estrogen derivative needs to be transported out of the cell NJ

92. HMR 0020 (HMR_0020)
   Cholesterol Ester [cytoplasm] <-> Cholesterol Ester [endoplasmic_reticulum]

93. HMR 0467 (HMR_0467)
   1-Phosphatidyl-1D-Myo-Inositol [cytoplasm] <-> 1-Phosphatidyl-1D-Myo-Inositol [endoplasmic_reticulum]

94. HMR 0771 (HMR_0771)
   Sphingomyelin [cytoplasm] <-> Sphingomyelin [endoplasmic_reticulum]

95. HMR 0966 (HMR_0966)
   5-Hydroxyeicosatetraenoate [cytoplasm] -> 5-Hydroxyeicosatetraenoate [endoplasmic_reticulum]

96. HMR 1306 (HMR_1306)
   Prostaglandin-G2 [cytoplasm] <-> Prostaglandin-G2 [endoplasmic_reticulum]

97. HMR 1311 (HMR_1311)
   Prostaglandin H2 [cytoplasm] <-> Prostaglandin H2 [endoplasmic_reticulum]

98. HMR 1316 (HMR_1316)
   9S,11,15S-Trihydroxy-Thromboxa-5Z,13E-Dien-1-Oic Acid [cytoplasm] <-> 9S,11,15S-Trihydroxy-Thromboxa-5Z,13E-Dien-1-Oic Acid [endoplasmic_reticulum]

99. HMR 1331 (HMR_1331)
   Prostaglandin D2 [cytoplasm] <-> Prostaglandin D2 [endoplasmic_reticulum]

100. HMR 2569 (HMR_2569)
   Timnodonic Acid C20:5, N-3 [cytoplasm] <-> Timnodonic Acid C20:5, N-3 [endoplasmic_reticulum]

101. HMR 3953 (HMR_3953)
   6-Phospho-D-Gluconate [cytoplasm] <-> 6-Phospho-D-Gluconate [endoplasmic_reticulum]

102. HMR 6629 (HMR_6629)
   Retinol [cytoplasm] <-> Retinol [endoplasmic_reticulum]

103. HMR 7257 (HMR_7257)
   Dolichyl Phosphate [endoplasmic_reticulum] -> Dolichyl Phosphate [cytoplasm]

104. HMR 7944 (HMR_7944)
   Estrone 3-Sulfate [cytoplasm] <-> Estrone 3-Sulfate [endoplasmic_reticulum]

105. HMR 7947 (HMR_7947)
   Pregnenolone Sulfate [cytoplasm] <-> Pregnenolone Sulfate [endoplasmic_reticulum]

106. HMR 7949 (HMR_7949)
   Cholesterol Sulfate [cytoplasm] <-> Cholesterol Sulfate [endoplasmic_reticulum]

107. HMR 9625 (HMR_9625)
   1,2-Diacylglycerol-Ld-Pe-Pool [endoplasmic_reticulum] -> 1,2-Diacylglycerol-Ld-Pe-Pool [cytoplasm]

108. HMR 9626 (HMR_9626)
   Sulfate [endoplasmic_reticulum] <-> Sulfate [cytoplasm]

109. HMR 9627 (HMR_9627)
   Galactosyl Glucosyl Ceramide [endoplasmic_reticulum] <-> Galactosyl Glucosyl Ceramide [cytoplasm]

110. HMR 9628 (HMR_9628)
   Glutathione Disulfide (Oxidized Glutathione) [endoplasmic_reticulum] <-> Glutathione Disulfide (Oxidized Glutathione) [cytoplasm]

111. HMR 9629 (HMR_9629)
   Glycophosphatidylinositol (Gpi) Signal Sequence (C-Terminal Peptide) [endoplasmic_reticulum] <-> Glycophosphatidylinositol (Gpi) Signal Sequence (C-Terminal Peptide) [cytoplasm]

112. HMR 9630 (HMR_9630)
   M3Gacpail Prot Heparan Sulfate [endoplasmic_reticulum] <-> M3Gacpail Prot Heparan Sulfate [cytoplasm]

113. HMR 9631 (HMR_9631)
   ({[(mannosyl),(phosphoethanolaminyl)]-dimannosyl},{phosphoethanolaminyl})-mannosyl-glucosaminyl-acylphosphatidylinositol-Protein (M4B) [endoplasmic_reticulum] <-> ({[(mannosyl),(phosphoethanolaminyl)]-dimannosyl},{phosphoethanolaminyl})-mannosyl-glucosaminyl-acylphosphatidylinositol-Protein (M4B) [cytoplasm]

114. HMR 9634 (HMR_9634)
   Ethanolamine Phosphate [endoplasmic_reticulum] <-> Ethanolamine Phosphate [cytoplasm]

115. HMR 9716 (HMR_9716)
   Deoxycholoyl Coenzyme A [endoplasmic_reticulum] <-> Deoxycholoyl Coenzyme A [cytoplasm]

116. H transporter, endoplasmic reticulum (Htr)
   Proton [cytoplasm] <-> Proton [endoplasmic_reticulum]

117. Transport of Lanosterol, Endoplasmic Reticulum (LANOSTtr)
   Lanosterol [endoplasmic_reticulum] -> Lanosterol [cytoplasm]
   Note: no evidence found for specific transporter

118. Leukotriene intracellular transport (LEUKTRA4tr)
   Leukotriene A4 [cytoplasm] <-> Leukotriene A4 [endoplasmic_reticulum]
   Note: unknown mechanism, presumed diffusion NJ

119. Leukotriene intracellular transport (LEUKTRB4tr)
   Leukotriene B4 [cytoplasm] <-> Leukotriene B4 [endoplasmic_reticulum]
   Note: unknown mechanism, presumed diffusion NJ

120. Leukotriene intracellular transport (LEUKTRD4tr)
   Leukotriene D4 [cytoplasm] <-> Leukotriene D4 [endoplasmic_reticulum]
   Note: unknown mechanism, presumed diffusion NJ

121. Transport of 5Alpha-Cholest-7-En-3Beta-Ol, Endoplasmatic Reticulum (LTHSTRLtr)
   5Alpha-Cholest-7-En-3Beta-Ol [cytoplasm] <-> 5Alpha-Cholest-7-En-3Beta-Ol [endoplasmic_reticulum]

122. NADH transporter, endoplasmic reticulum (NADHtru)
   Nicotinamide Adenine Dinucleotide - Reduced [cytoplasm] -> Nicotinamide Adenine Dinucleotide - Reduced [endoplasmic_reticulum]
   Note: diffusion - but unidirectional uptake into ER (to avoid loops w/ NAD/NADP) NJ

123. NADPH transporter, endoplasmic reticulum (NADPHtru)
   Nicotinamide Adenine Dinucleotide Phosphate - Reduced [cytoplasm] -> Nicotinamide Adenine Dinucleotide Phosphate - Reduced [endoplasmic_reticulum]
   Note: diffusion - but unidirectional uptake into ER (to avoid loops w/ NAD/NADP) NJ

124. NADP transporter, endoplasmic reticulum (NADPtru)
   Nicotinamide Adenine Dinucleotide Phosphate [endoplasmic_reticulum] -> Nicotinamide Adenine Dinucleotide Phosphate [cytoplasm]
   Note: diffusion - but unidirectional output from ER (to avoid loops w/ NAD/NADP) NJ

125. NAD transporter, endoplasmic reticulum (NADtru)
   Nicotinamide Adenine Dinucleotide [endoplasmic_reticulum] -> Nicotinamide Adenine Dinucleotide [cytoplasm]
   Note: diffusion - but unidirectional output from ER (to avoid loops w/ NAD/NADP) NJ

126. Ammonia Er Transport, Diffusion (NH4tr)
   Ammonium [cytoplasm] <-> Ammonium [endoplasmic_reticulum]

127. O2  transport  endoplasmic reticulum (O2ter)
   Oxygen [cytoplasm] <-> Oxygen [endoplasmic_reticulum]

128. Phosphatidate scramblase (PA_HSter)
   Phosphatidate [cytoplasm] <-> Phosphatidate [endoplasmic_reticulum]

129. Phosphatidylcholine scramblase (PCHOL_HSter)
   Phosphatidylcholine [cytoplasm] <-> Phosphatidylcholine [endoplasmic_reticulum]

130. Phosphatidylethanolamine scramblase (PE_HSter)
   Phosphatidylethanolamine [cytoplasm] <-> Phosphatidylethanolamine [endoplasmic_reticulum]

131. Phytoceramide Transport, Endoplasmatic Reticulum (PHCRMter)
   Phytoceramide [cytoplasm] -> Phytoceramide [endoplasmic_reticulum]

132. Phytosphingosine Transport, from Er to Cytosol (Flippase?) (PHSPHINGStr)
   Phytosphingosine [endoplasmic_reticulum] -> Phytosphingosine [cytoplasm]

133. Phosphate transport, endoplasmic reticulum (PIter)
   Orthophosphate [endoplasmic_reticulum] <-> Orthophosphate [cytoplasm]
   Genes: SLC37A4

134. Diphosphate transporter, endoplasmic reticulum (PPItr)
   Diphosphate [cytoplasm] <-> Diphosphate [endoplasmic_reticulum]

135. Pregnenolone intracellular transport (PRGNLONEtr)
   Pregnenolone [cytoplasm] <-> Pregnenolone [endoplasmic_reticulum]
   Note: unknown mechanism NJ

136. Transport of Prostaglandin E2, Endoplasmatic Reticulum (PROSTGE2t2r)
   Prostaglandin E2 [endoplasmic_reticulum] <-> Prostaglandin E2 [cytoplasm]

137. Prostaglandin I2 transport (ER) (PROSTGI2tr)
   Prostaglandin I2 [cytoplasm] <-> Prostaglandin I2 [endoplasmic_reticulum]

138. Transport reaction (r0826)
   Myo-Inositol [cytoplasm] -> Myo-Inositol [endoplasmic_reticulum]

139. Free diffusion (r0840)
   Alpha-D-Ribose 5-Phosphate [cytoplasm] <-> Alpha-D-Ribose 5-Phosphate [endoplasmic_reticulum]

140. Free diffusion (r0841)
   D-Ribulose 5-Phosphate [cytoplasm] <-> D-Ribulose 5-Phosphate [endoplasmic_reticulum]

141. Postulated transport reaction (r0842)
   Uridine-5'-Diphosphate-Glucose [cytoplasm] <-> Uridine-5'-Diphosphate-Glucose [endoplasmic_reticulum]

142. UDP-Glc endoplasmic reticulum transport via CMP antiport (UDPGLCter)
   Uridine-5'-Diphosphate-Glucose [cytoplasm] + Uridine-5'-Monophosphate [endoplasmic_reticulum] <-> Uridine-5'-Diphosphate-Glucose [endoplasmic_reticulum] + Uridine-5'-Monophosphate [cytoplasm]

143. UDP-Xyl endoplasmic reticular transport via CMP antiport (UDPXYLter)
   Uridine-5'-Diphosphate-Alpha-D-Xylose [cytoplasm] + Uridine-5'-Monophosphate [endoplasmic_reticulum] <-> Uridine-5'-Diphosphate-Alpha-D-Xylose [endoplasmic_reticulum] + Uridine-5'-Monophosphate [cytoplasm]

144. UMP transport (ER) (UMPtr)
   Uridine-5'-Monophosphate [cytoplasm] <-> Uridine-5'-Monophosphate [endoplasmic_reticulum]

145. Drug/Metabolite Transporter (DMT) TCDB:2.A.7.12.7 (r0845)
   Uridine-5'-Diphosphate-N-Acetyl-Alpha-D-Glucosamine [cytoplasm] + Uridine-5'-Monophosphate [endoplasmic_reticulum] -> Uridine-5'-Diphosphate-N-Acetyl-Alpha-D-Glucosamine [endoplasmic_reticulum] + Uridine-5'-Monophosphate [cytoplasm]
   Genes: SLC35A3
   Note: UGLCNACtg but different compartment

146. Postulated Transport Reaction (r0886)
   Cytidine 5'-Monophosphate [cytoplasm] <-> Cytidine 5'-Monophosphate [endoplasmic_reticulum]

147. Postulated transport reaction (r0908)
   N-Acetyl-D-Glucosamine [cytoplasm] <-> N-Acetyl-D-Glucosamine [endoplasmic_reticulum]

148. Transport Reaction (r0909)
   N-Acetyl-D-Glucosamine [lysosome] <-> N-Acetyl-D-Glucosamine [endoplasmic_reticulum]

149. Transport reaction (r0931)
   Arachidonate [lysosome] -> Arachidonate [endoplasmic_reticulum]

150. Transport Reaction (r0936)
   Hexadecanoate (N-C16:0) [lysosome] -> Hexadecanoate (N-C16:0) [endoplasmic_reticulum]

151. Postulated transport reaction (r0968)
   N-Acetyl-D-Mannosamine [endoplasmic_reticulum] -> N-Acetyl-D-Mannosamine [extracellular]

152. Active transport (r0970)
   Cholate [cytoplasm] <-> Cholate [endoplasmic_reticulum]

153. Postulated transport reaction (r0989)
   Choloyl Coenzyme A [endoplasmic_reticulum] <-> Choloyl Coenzyme A [cytoplasm]

154. Facilitated diffusion (r0994)
   Chenodeoxycholate [cytoplasm] <-> Chenodeoxycholate [endoplasmic_reticulum]

155. Transport reaction (r1011)
   3Alpha,7Alpha-Dihydroxy-5Beta-Cholestanate [cytoplasm] -> 3Alpha,7Alpha-Dihydroxy-5Beta-Cholestanate [endoplasmic_reticulum]

156. Transport reaction (r1013)
   3Alpha,7Alpha,12Alpha-Trihydroxy-5Beta-Cholestanoate [cytoplasm] -> 3Alpha,7Alpha,12Alpha-Trihydroxy-5Beta-Cholestanoate [endoplasmic_reticulum]

157. Transport reaction (r1018)
   Chenodeoxycholoyl Coenzyme A [endoplasmic_reticulum] <-> Chenodeoxycholoyl Coenzyme A [cytoplasm]

158. Vesicular Transport (r1051)
   Cholesterol [lysosome] <-> Cholesterol [endoplasmic_reticulum]

159. Transport of cholesterol into the cytosol (CHSTEROLtrc)
   Cholesterol [endoplasmic_reticulum] <-> Cholesterol [cytoplasm]
   Note: newly synthesized cholesterol may either be incorporated into membrane or transported out of enterocytes.

160. Vesicular transport (r1159)
   Cytidine-5'-Diphosphatecholine [cytoplasm] <-> Cytidine-5'-Diphosphatecholine [endoplasmic_reticulum]

161. Vesicular transport (r1303)
   Hexadecenoate (N-C16:1) [lysosome] -> Hexadecenoate (N-C16:1) [endoplasmic_reticulum]

162. Transport reaction (r1318)
   Linoleic Coenzyme A [cytoplasm] <-> Linoleic Coenzyme A [endoplasmic_reticulum]

163. r2473
   D-Glucose 6-Phosphate [cytoplasm] + Orthophosphate [endoplasmic_reticulum] -> D-Glucose 6-Phosphate [endoplasmic_reticulum] + Orthophosphate [cytoplasm]
   Genes: SLC37A4

164. ATP-binding Cassette (ABC) TCDB:3.A.1.208.8 (r2505)
   Sulfotaurolithocholate [cytoplasm] + Adenosine Triphosphate [cytoplasm] + Water [cytoplasm] -> Sulfotaurolithocholate [extracellular] + Adenosine Diphosphate [cytoplasm] + Proton [cytoplasm] + Orthophosphate [cytoplasm]
   Genes: ABCC1

165. Utilized transport (r2506)
   Sodium [cytoplasm] + Orthophosphate [cytoplasm] <-> Sodium [endoplasmic_reticulum] + Orthophosphate [endoplasmic_reticulum]

166. Utilized transport (r2519)
   Uridine-5'-Diphosphate-Glucuronate [cytoplasm] <-> Uridine-5'-Diphosphate-Glucuronate [endoplasmic_reticulum]

167. Utilized transport (r2521)
   Orthophosphate [endoplasmic_reticulum] + Diphosphate [cytoplasm] <-> Orthophosphate [cytoplasm] + Diphosphate [endoplasmic_reticulum]

168. Utilized transport (r2537)
   Gamma-Linolenoyl Coenzyme A [cytoplasm] <-> Gamma-Linolenoyl Coenzyme A [endoplasmic_reticulum]

169. Utilized transport (r2538)
   Dihomo-Gamma-Linolenyl Coenzyme A [cytoplasm] <-> Dihomo-Gamma-Linolenyl Coenzyme A [endoplasmic_reticulum]

170. Retinoyl glucuronide efflux (13-cis) from ER (RETNGLCt2r)
   13-Cis-Retinoyl Glucuronide [endoplasmic_reticulum] -> 13-Cis-Retinoyl Glucuronide [cytoplasm]

171. Retinoyl glucuronide efflux (13-cis) (RETNGLCt2)
   13-Cis-Retinoyl Glucuronide [cytoplasm] -> 13-Cis-Retinoyl Glucuronide [extracellular]

172. Retinoyl glucuronide efflux from ER (RETNGLCtr)
   Retinoyl Glucuronide [endoplasmic_reticulum] -> Retinoyl Glucuronide [cytoplasm]

173. Retinoic acid transport in ER (RETNtr)
   All-Trans-Retinoate [cytoplasm] -> All-Trans-Retinoate [endoplasmic_reticulum]

174. Retinoic acid transport in ER (13-cis) (RETNtr2)
   13-Cis-Retinoate [cytoplasm] -> 13-Cis-Retinoate [endoplasmic_reticulum]

175. Fatty Acid Intracellular Transport (Rtotalter)
   R Total [cytoplasm] <-> R Total [endoplasmic_reticulum]

176. SPH1Ptr
   (2S,3R)-2-Azaniumyl-3-Hydroxyoctadecyl Phosphate [cytoplasm] <-> (2S,3R)-2-Azaniumyl-3-Hydroxyoctadecyl Phosphate [endoplasmic_reticulum]
   Evidence: PMID 15585321
   Note: unknown mechanism for transport, may be vesicular/caveolar/other ... intracellular transport and extracellular export mechanisms must exist - see for example: PMID: 15585321 NJ

177. Sphinganine intracellular transport (SPHGNtr)
   Sphinganine [endoplasmic_reticulum] <-> Sphinganine [cytoplasm]
   Note: unknown mechanism - reflects interaction between different stages of endosomes and cytoplasm NJ

178. Sphingosine intracellular transport (SPHINGStr)
   Sphingosine [cytoplasm] <-> Sphingosine [endoplasmic_reticulum]
   Note: unknown mechanism, however sphingosine manages to get in different compartments of cells. NOT presumed to be flip-flop. NJ

179. Sphingosine-1-phosphate transport (SPHS1Ptr)
   Sphingosine 1-Phosphate [cytoplasm] <-> Sphingosine 1-Phosphate [endoplasmic_reticulum]
   Evidence: PMID 10751414, 15585321
   Note: unknown mechanism, however sphs1p is known to have intracellular and extracellular activity and signal transduction functions (PMID: 10751414 or PMID: 15585321). NJ

180. SQLtr
   Squalene [endoplasmic_reticulum] -> Squalene [cytoplasm]
   Note: Lipids, retinyl palmitate, squalene and non-cholesterol sterols were measured at baseline and after 3, 4, 6, 9, 12 and 24 h postprandially in plasma, chylomicron, VLDL and VLDL bottom and, in six randomly chosen subjects, also in IDL, LDL and HDL. In the fasting samples, squalene was mainly transported in LDL and HDL, whereas in squalene-supplemented postprandium most of squalene was carried in the triglyceride-rich lipoproteins. Postprandial squalene and retinyl palmitate curves closely resembled each other. After the squalene-enriched dietary fat load, squalene was significantly increased co

181. Glucuronidated compound transport (TSTSTERONEGLCtr)
   Testosterone 3-Glucosiduronic Acid [cytoplasm] <-> Testosterone 3-Glucosiduronic Acid [endoplasmic_reticulum]
   Note: unknown mechanism, however glucuronidated metabolites need to get out of the cell NJ

182. Testosterone intracellular transport (TSTSTERONEtr)
   Testosterone [endoplasmic_reticulum] <-> Testosterone [cytoplasm]
   Evidence: PMID 12770731
   Note: specific mechanism not known, proton dependence for trans-mit transport has been suggested, however directionality and stoichiometry has not yet been elucidated. see PMID: 12770731 and others NJ

183. Thromboxane A2 intracellular transport (TXA2tr)
   Thromboxane A2 [cytoplasm] <-> Thromboxane A2 [endoplasmic_reticulum]
   Note: unknown mechanism for transport - known to be secreted from cells - unknown mechanism or pathway, TXA2tr -> TXA2te to get to EC space NJ

184. UDPgalactose Transport, Endoplasmatic Reticulum (UDPGALt2r)
   Uridine-5'-Diphosphate-D-Galactose [cytoplasm] -> Uridine-5'-Diphosphate-D-Galactose [endoplasmic_reticulum]

185. Transport of W-Hydroxyl Arachidonic Acid, Intracellular (WHARACHDtr)
   Adenosine Triphosphate [endoplasmic_reticulum] + Water [endoplasmic_reticulum] + W-Hydroxyl Arachidonic Acid [endoplasmic_reticulum] -> Adenosine Diphosphate [endoplasmic_reticulum] + Proton [endoplasmic_reticulum] + Orthophosphate [endoplasmic_reticulum] + W-Hydroxyl Arachidonic Acid [cytoplasm]
   Note: energy required for efflux of long chain fatty acids. We surmised that E. coli already possesses the ability to secrete FFA via native drug efflux pumps or other transport machinery and sought to identify the genes responsible in this study such that they could be overexpressed to allow improved production of FFA.

186. Omega Hydroxy Testosterone Transport (WHTSTSTERONEtr)
   W Hydroxy Testosterone [cytoplasm] <-> W Hydroxy Testosterone [endoplasmic_reticulum]

187. Transport of (24S)-24-Hydroxycholesterol, Endoplasmatic Reticulum, within Lipoproteins (XOL24OHtr)
   (24S)-24-Hydroxycholesterol [endoplasmic_reticulum] -> (24S)-24-Hydroxycholesterol [cytoplasm]
   Note: Lipids, retinyl palmitate, squalene and non-cholesterol sterols were measured at baseline and after 3, 4, 6, 9, 12 and 24 h postprandially in plasma, chylomicron, VLDL and VLDL bottom and, in six randomly chosen subjects, also in IDL, LDL and HDL. In the fasting samples, squalene was mainly transported in LDL and HDL, whereas in squalene-supplemented postprandium most of squalene was carried in the triglyceride-rich lipoproteins. Postprandial squalene and retinyl palmitate curves closely resembled each other. After the squalene-enriched dietary fat load, squalene was significantly increased co

188. Transport of 25-Hydroxycholesterol, Endoplasmatic Reticulum, within Lipoproteins (XOL25OHtr)
   25-Hydroxycholesterol [endoplasmic_reticulum] -> 25-Hydroxycholesterol [cytoplasm]
   Note: Lipids, retinyl palmitate, squalene and non-cholesterol sterols were measured at baseline and after 3, 4, 6, 9, 12 and 24 h postprandially in plasma, chylomicron, VLDL and VLDL bottom and, in six randomly chosen subjects, also in IDL, LDL and HDL. In the fasting samples, squalene was mainly transported in LDL and HDL, whereas in squalene-supplemented postprandium most of squalene was carried in the triglyceride-rich lipoproteins. Postprandial squalene and retinyl palmitate curves closely resembled each other. After the squalene-enriched dietary fat load, squalene was significantly increased co

189. Lipid, flip-flop intracellular transport (XOLDIOLONEt)
   7Alpha,12Alpha-Dihydroxycholest-4-En-3-One [cytoplasm] <-> 7Alpha,12Alpha-Dihydroxycholest-4-En-3-One [endoplasmic_reticulum]
   Evidence: PMID 12840657
   Note: cholesterol precursor, transport by "diffusion" -> actually beleived to be flip-flop mechanism (PMID: 12840657). NJ

190. 24 trihydroxy cholesterol transport (XOLTRI24tc)
   (24S)-7Alpha,24-Dihydroxycholesterol [endoplasmic_reticulum] <-> (24S)-7Alpha,24-Dihydroxycholesterol [cytoplasm]
   Note: unknown mechanism NJ

191. 25 trihydroxy cholesterol transport (XOLTRI25tc)
   7Alpha,25-Dihydroxycholesterol [endoplasmic_reticulum] <-> 7Alpha,25-Dihydroxycholesterol [cytoplasm]
   Note: unknown mechanism NJ

192. 27 trihydroxy cholesterol transport (XOLTRI27tc)
   7Alpha,27-Dihydroxycholesterol [endoplasmic_reticulum] <-> 7Alpha,27-Dihydroxycholesterol [cytoplasm]
   Note: unknown mechanism NJ

193. Transport of 3Alpha-Hydroxy-5Beta-Androstan-17-One, Endoplasmatic Reticulum (AHANDROSTANtr)
   3Alpha-Hydroxy-5Beta-Androstan-17-One [endoplasmic_reticulum] + Adenosine Triphosphate [cytoplasm] + Water [cytoplasm] -> Adenosine Diphosphate [cytoplasm] + 3Alpha-Hydroxy-5Beta-Androstan-17-One [cytoplasm] + Proton [cytoplasm] + Orthophosphate [cytoplasm]
   Note: Our studies indicate that several sex-steroid hormones are substrates for P-gp-mediated transport and are also able to induce P-gp expression at both the protein and mRNA level in vitro. Stimulation of P-gp ATPase catalytic activity by steroid hormones was also observed, suggesting physical interactions and identifying a need for further investigations to understand the in vivo effects of endogenous and synthetic steroid hormones on the expression and function of P-gp. Transport mechanism similar to extracellular space is assumed.

194. HMR 9177 (HMR_9177)
   3Alpha-Hydroxy-5Beta-Androstan-17-One [cytoplasm] <-> 3Alpha-Hydroxy-5Beta-Androstan-17-One [endoplasmic_reticulum]

195. Active transport (r1024)
   Adenosine Triphosphate [endoplasmic_reticulum] + Water [endoplasmic_reticulum] + 7Alpha-Hydroxycholest-4-En-3-One [endoplasmic_reticulum] -> Adenosine Diphosphate [endoplasmic_reticulum] + Proton [endoplasmic_reticulum] + Orthophosphate [endoplasmic_reticulum] + 7Alpha-Hydroxycholest-4-En-3-One [cytoplasm]

196. Lipid, flip-flop intracellular transport (XOL7AONEtr)
   7Alpha-Hydroxycholest-4-En-3-One [cytoplasm] <-> 7Alpha-Hydroxycholest-4-En-3-One [endoplasmic_reticulum]
   Evidence: PMID 12840657
   Note: cholesterol precursor, transport by "diffusion" -> actually beleived to be flip-flop mechanism (PMID: 12840657). NJ